# Polyketide sugar unit biosynthesis - Bacillus sp. LM 4-2
KEGG pathway balm00523
Organism: Bacillus sp. LM 4-2 (Prokaryotes > Bacteria > Bacilli > Bacillus)
The steps and any description are KEGG's general ones. This genome's genes are matched to them by orthology.
Class: Metabolism > Metabolism of terpenoids and polyketides

dTDP-L-Rha biosynthesis, Glc-1P => dTDP-L-Rha (module M00793, complete in this genome)
(1) D-Glucose 1-phosphate => dTDP-glucose. dTTP + D-Glucose 1-phosphate <=> Diphosphate + dTDP-glucose (R02328, EC 2.7.7.24). Catalysed by glucose-1-phosphate thymidylyltransferase: BsLM_3816.
(2) dTDP-glucose => dTDP-4-oxo-6-deoxy-D-glucose. dTDP-glucose <=> dTDP-4-oxo-6-deoxy-D-glucose + H2O (R06513, EC 4.2.1.46). Catalysed by dTDP-glucose 4,6-dehydratase: BsLM_3815.
(3) dTDP-4-oxo-6-deoxy-D-glucose <=> dTDP-4-dehydro-beta-L-rhamnose (R06514, EC 5.1.3.13). Catalysed by dTDP-4-dehydrorhamnose 3,5-epimerase: BsLM_3813.
(4) dTDP-4-dehydro-beta-L-rhamnose => dTDP-L-rhamnose. dTDP-L-rhamnose + NADP+ <=> dTDP-4-dehydro-beta-L-rhamnose + NADPH + H+ (R02777, EC 1.1.1.133). Catalysed by dTDP-4-dehydrorhamnose reductase: BsLM_3814.

Compounds on the reference map, across all species
D-Glucose 1-phosphate; dTDP-4-dehydro-beta-L-rhamnose; dTDP-glucose; dTDP-6-deoxy-beta-L-talose; dTDP-L-rhamnose; dTDP-4-amino-4,6-dideoxy-D-glucose; dTDP-D-glucuronate; dTDP-3,4-dioxo-2,6-dideoxy-D-glucose; dTDP-D-fucose; dTDP-4-dimethylamino-4,6-dideoxy-5-C-methyl-D-allose; dTDP-4-oxo-5-C-methyl-L-rhamnose; dTDP-4-amino-4,6-dideoxy-5-C-methyl-D-allose; dTDP-4-oxo-6-deoxy-D-glucose; dTDP-3-oxo-6-deoxy-D-glucose; dTDP-3-oxo-4,6-dideoxy-D-glucose; dTDP-3-amino-3,4,6-trideoxy-D-glucose; dTDP-D-desosamine; dTDP-6-deoxy-D-allose; dTDP-3-methyl-4-oxo-2,6-dideoxy-L-allose; dTDP-L-mycarose; Maltol; dTDP-L-megosamine; dTDP-L-olivose; dTDP-L-oleandrose; dTDP-4-oxo-2,6-dideoxy-D-glucose; dTDP-3-amino-3,6-dideoxy-D-glucose; dTDP-4-oxo-6-deoxy-D-allose; dTDP-4-oxo-2,6-dideoxy-L-mannose; dTDP-4-oxo-2,6-dideoxy-D-allose; dTDP-D-mycaminose; dTDP-3-amino-2,3,6-trideoxy-4-keto-D-glucose; dTDP-5-dimethyl-L-lyxose; dTDP-3-oxo-2,6-dideoxy-D-glucose; dTDP-2,6-dideoxy-D-kanosamine; dTDP-D-angolosamine; dTDP-4-oxo-2,3,6-trideoxy-D-glucose; dTDP-4-amino-2,3,4,6-tetradeoxy-D-glucose; dTDP-D-forosamine; dTDP-3-methyl-4-oxo-2,6-dideoxy-D-glucose; dTDP-3-amino-3,6-dideoxy-alpha-D-galactopyranose; dTDP-3-dimethylamino-3,6-dideoxy-alpha-D-galactopyranose; dTDP-3-dehydro-6-deoxy-alpha-D-galactopyranose; dTDP-3-acetamido-3,6-dideoxy-alpha-D-galactopyranose; dTDP-alpha-D-fucofuranose; dTDP-3-O-methyl-4-oxo-2,6-dideoxy-L-mannose; dTDP-3-N,N-dimethylamino-2,3,6-trideoxy-4-keto-D-glucose; dTDP-3-N,N-dimethylamino-4-oxo-2,3,6-trideoxy-L-allose; dTDP-4-hydroxyamino-4,6-dideoxy-alpha-D-glucose; dTDP-4-deoxy-4-thio-alpha-D-digitoxose; dTDP-3-O-methyl-beta-L-rhamnose; dTDP-4-oxo-alpha-D-xylose; dTDP-4-oxo-2-deoxy-alpha-D-pentos-2-ene; dTDP-4-oxo-2-deoxy-beta-L-xylose; dTDP-4-amino-2,4-dideoxy-beta-L-xylose; dTDP-4-methylamino-2,4-dideoxy-beta-L-xylose; dTDP-4-ethylamino-3-O-methyl-2,4-dideoxy-L-threo-pentopyranose; dTDP-3-methyl-4-oxo-alpha-D-ribopyranose; dTDP-madurosamine

Modules complete in this genome
  dTDP-L-Rha biosynthesis, Glc-1P => dTDP-L-Rha (M00793)

Related pathways
  Novobiocin biosynthesis; Amino sugar and nucleotide sugar metabolism; Streptomycin biosynthesis
